AGORA2 Escherichia coli 5 2239: Drug metabolism (part 2 of 2)
Organism: Escherichia coli 5 2239
184 reactions and 5 genes.

reaction | equation | compartment | EC | gene rule | PMID
GMFL_MII_GLC_GLCAASE: M2 Glucuronide beta-glucuronidase | M2 Glucuronide + H2O => D-glucuronate + Gemfibrozil M2 (Benzyl Alcohol Metabolite) + H+ | cytosol | - | 1005452.3.2421_56.peg or 1005452.3.2422_56.peg | -
GMFL_MI_GLC_GLCAASE: M1 Glucuronide beta-glucuronidase | M1 Glucuronide + H2O => D-glucuronate + Gemfibrozil M1 (4-Ring Hydroxylated Metabolite) + H+ | cytosol | - | 1005452.3.2421_56.peg or 1005452.3.2422_56.peg | -
GTACMP_GLCAASE: glucuronide-thiomethyl-acetaminophen conjugate beta-glucuronidase | glucuronide-thiomethyl-acetaminophen conjugate + H2O => D-glucuronate + thiomethyl-conjugate-acetaminophen | cytosol | - | 1005452.3.2421_56.peg or 1005452.3.2422_56.peg | -
HKtpp: H+/K+ Gastric/Non-Gastric P-ATPase And ABC ATPase, periplasmatic | ATP [cytosol] + H2O [cytosol] + potassium [periplasm] => ADP [cytosol] + H+ [periplasm] + potassium [cytosol] + phosphate [cytosol] | several | 3.6.3.10, 3.6.3.12 | - | -
HST_37_DIGLC_GLCAASE: Hesperetin 3 7-Diglucuronide beta-glucuronidase | H2O + Hesperetin 3,7-Diglucuronide => D-glucuronate + Hesperetin 7-O-Glucuronide (Aglycone Of Hesperidin) | cytosol | - | 1005452.3.2421_56.peg or 1005452.3.2422_56.peg | -
HST_7_GLC_GLCAASE: Hesperetin 7-O-Glucuronide (Aglycone Of Hesperidin) beta-glucuronidase | H2O + Hesperetin 7-O-Glucuronide (Aglycone Of Hesperidin) => D-glucuronate + Hesperetin | cytosol | - | 1005452.3.2421_56.peg or 1005452.3.2422_56.peg | -
HST_37_DIGLC_GLCAASE2: Hesperetin 3 7-Diglucuronide beta-glucuronidase | H2O + Hesperetin 3,7-Diglucuronide => D-glucuronate + Hesperetin 3-O-Glucuronide (Aglycone Of Hesperidin) | cytosol | - | 1005452.3.2421_56.peg or 1005452.3.2422_56.peg | -
HST_3_GLC_GLCAASE: Hesperetin 3-O-Glucuronide (Aglycone Of Hesperidin) beta-glucuronidase | H2O + Hesperetin 3-O-Glucuronide (Aglycone Of Hesperidin) => D-glucuronate + Hesperetin | cytosol | - | 1005452.3.2421_56.peg or 1005452.3.2422_56.peg | -
HST_3GLC_7S_GLCAASE: Hesperetin 3-O-Glucuronide 7-Sulfate beta-glucuronidase | H2O + Hesperetin 3-O-Glucuronide 7-Sulfate => D-glucuronate + H+ + Hesperetin 7-O-Sulfate | cytosol | - | 1005452.3.2421_56.peg or 1005452.3.2422_56.peg | -
HST_7GLC_3S_GLCAASE: Hesperetin 7-O-Glucuronide 3-Sulfate beta-glucuronidase | H2O + Hesperetin 7-O-Glucuronide 3-Sulfate => D-glucuronate + H+ + Hesperetin 3-O-Sulfate | cytosol | - | 1005452.3.2421_56.peg or 1005452.3.2422_56.peg | -
IBUPGLUC_GLCAASE: ibuprofen acyl glucuronide beta-glucuronidase | H2O + ibuprofen acyl glucuronide => D-glucuronate + H+ + ibuprofen-S | cytosol | - | 1005452.3.2421_56.peg or 1005452.3.2422_56.peg | -
IMN_GLC_GLCAASE: Indomethacin Glucuronide beta-glucuronidase | H2O + Indomethacin Glucuronide => D-glucuronate + H+ + Indomethacin | cytosol | - | 1005452.3.2421_56.peg or 1005452.3.2422_56.peg | -
INV_M1_GLCAASE: Indanyl Glucuronide M1 beta-glucuronidase | H2O + Indanyl Glucuronide M1 => D-glucuronate + H+ + Indinavir | cytosol | - | 1005452.3.2421_56.peg or 1005452.3.2422_56.peg | -
ISNZDAc: 5-aminosalicylic acid acetylation | Acetyl-CoA + Isoniazid <=> N-Acetylisoniazid + CoA | cytosol | - | 1005452.3.2233_48.peg or 1005452.3.2234_48.peg | -
ISOSORBIDE_5MN_GLC_GLCAASE: Isosorbide 5-Mononitrate 2-Beta-D-Glucuronide beta-glucuronidase | H2O + Isosorbide 5-Mononitrate 2-Beta-D-Glucuronide => D-glucuronate + Isosorbide 5-Mononitrate | cytosol | - | 1005452.3.2421_56.peg or 1005452.3.2422_56.peg | -
KPROFEN_GLC_GLCAASE: Ketoprofen Glucuronide beta-glucuronidase | H2O + Ketoprofen Glucuronide => D-glucuronate + H+ + Ketoprofen (2-(3-Benzoylphenyl)Propionic Acid) | cytosol | - | 1005452.3.2421_56.peg or 1005452.3.2422_56.peg | -
LSTN1GLUC_GLCAASE: Losartan-N1-glucuronide beta-glucuronidase | H2O + Losartan-N1-glucuronide => D-glucuronate + H+ + Losartan | cytosol | - | 1005452.3.2421_56.peg or 1005452.3.2422_56.peg | -
LSTNM4_GLCAASE: Losartan-M4 (glucuronide derivative) beta-glucuronidase | H2O + Losartan-M4 (glucuronide derivative) => D-glucuronate + H+ + Losartan-E3174/ losartan-M6 | cytosol | - | 1005452.3.2421_56.peg or 1005452.3.2422_56.peg | -
LSTNM7_GLCAASE: Losartan-N2-glucuronide / Losartan-M7 beta-glucuronidase | H2O + Losartan-N2-glucuronide / Losartan-M7 => D-glucuronate + H+ + Losartan | cytosol | - | 1005452.3.2421_56.peg or 1005452.3.2422_56.peg | -
MDZGLC_GLCAASE: Midazolam-glucuronide beta-glucuronidase | H2O + Midazolam-Glucuronide => D-glucuronate + H+ + Midazolam | cytosol | - | 1005452.3.2421_56.peg or 1005452.3.2422_56.peg | -
MDZ_GLC_GLCAASE: Midazolam Glucuronide beta-glucuronidase | H2O + Midazolam Glucuronide => D-glucuronate + Midazolam | cytosol | - | 1005452.3.2421_56.peg or 1005452.3.2422_56.peg | -
MISO_GLC_GLCAASE: Misonidazole Glucuronide beta-glucuronidase | H2O + Misonidazole Glucuronide => D-glucuronate + Misonidazole | cytosol | - | 1005452.3.2421_56.peg or 1005452.3.2422_56.peg | -
MRPHN_3GLC_GLCAASE: Morphine 3-Glucuronide beta-glucuronidase | H2O + Morphine 3-Glucuronide => D-glucuronate + H+ + Morphine | cytosol | - | 1005452.3.2421_56.peg or 1005452.3.2422_56.peg | -
MRPHN_6GLC_GLCAASE: Morphine 6-Glucuronide beta-glucuronidase | H2O + Morphine 6-Glucuronide => D-glucuronate + H+ + Morphine | cytosol | - | 1005452.3.2421_56.peg or 1005452.3.2422_56.peg | -
MTZ_GLC_GLCAASE: Metronidazole Beta-D-Glucuronide beta-glucuronidase | H2O + Metronidazole Beta-D-Glucuronide => D-glucuronate + Metronidazole | cytosol | - | 1005452.3.2421_56.peg or 1005452.3.2422_56.peg | -
NSLDP_M5_GLC_GLCAASE: Nisoldipine (M5) Glucuronide beta-glucuronidase | H2O + Nisoldipine (M5) Glucuronide => D-glucuronate + H+ + Nisoldipine (M5) | cytosol | - | 1005452.3.2421_56.peg or 1005452.3.2422_56.peg | -
NVERP_GLC_GLCAASE: Norverapamil Glucuronide beta-glucuronidase | H2O + H+ + Norverapamil Glucuronide => D-glucuronate + Norverapamil | cytosol | - | 1005452.3.2421_56.peg or 1005452.3.2422_56.peg | -
NVERPtepp: beta-glucuronidase reaction product export Norverapamil, periplasmatic | Norverapamil [cytosol] => Norverapamil [periplasm] | several | - | - | -
NZP_NRepp: Nitrazepam Microbiota nitroreduction, periplasmatic | 3 H+ [periplasm] + 3 NADPH [cytosol] + Nitrazepam, Benzalin, Neozepam [periplasm] <=> 7-Amino Nitrozepam [periplasm] + 2 H2O [periplasm] + 3 NADP+ [cytosol] | several | - | - | -
N_OH_PHTN_GLC_GLCAASE: N-Hydroxylated Phenacetin Glucuronide beta-glucuronidase | N-Hydroxylated Phenacetin Glucuronide + H2O => N-Hydroxylated Phenacetin + D-glucuronate | cytosol | - | 1005452.3.2421_56.peg or 1005452.3.2422_56.peg | -
ODSM_EGLTMN_GLC_GLCAASE: O-Desmethylepigalantamine Glucuronide beta-glucuronidase | H2O + O-Desmethylepigalantamine Glucuronide => D-glucuronate + O-Desmethylepigalantamine | cytosol | - | 1005452.3.2421_56.peg or 1005452.3.2422_56.peg | -
ODSM_GLTMN_GLC_GLCAASE: O-Desmethylgalantamine Glucuronide beta-glucuronidase | H2O + O-Desmethylgalantamine Glucuronide => D-glucuronate + O-Desmethylgalantamine | cytosol | - | 1005452.3.2421_56.peg or 1005452.3.2422_56.peg | -
OH_ETR_GLC_GLCAASE: Etravarine Monohydroxylated Glucuronide (M7) beta-glucuronidase | H2O + Etravarine Monohydroxylated Glucuronide (M7) => D-glucuronate + H+ + Etravarine Monohydroxylated (M1, M2, M3) | cytosol | - | 1005452.3.2421_56.peg or 1005452.3.2422_56.peg | -
OH_PBL_GLC_GLCAASE: Phenobarbital O-Glucuronide beta-glucuronidase | H2O + Phenobarbital O-Glucuronide => D-glucuronate + P-Hydroxyphenobarbital | cytosol | - | 1005452.3.2421_56.peg or 1005452.3.2422_56.peg | -
PHPPA_GLC_GLCAASE: 3-(3-Hydroxyphenyl)Propionate Glucuronide beta-glucuronidase | H2O + 3-(3-Hydroxyphenyl)Propionate Glucuronide => D-glucuronate + p-hydroxyphenylpropionic acid | cytosol | - | 1005452.3.2421_56.peg or 1005452.3.2422_56.peg | -
PHTN_GLC_GLCAASE: Phenacetin Glucuronide beta-glucuronidase | H2O + Phenacetin Glucuronide => N-Hydroxylated Phenacetin + D-glucuronate | cytosol | - | 1005452.3.2421_56.peg or 1005452.3.2422_56.peg | -
PROB_GLC_GLCAASE: Probenecid Acyl Beta-D-Glucuronide beta-glucuronidase | H2O + Probenecid Acyl Beta-D-Glucuronide => D-glucuronate + H+ + Probenecid | cytosol | - | 1005452.3.2421_56.peg or 1005452.3.2422_56.peg | -
PRONT_GLC_GLCAASE: Prontosil Glucuronide beta-glucuronidase | H2O + Prontosil Glucuronide => D-glucuronate + Prontosil | cytosol | - | 1005452.3.2421_56.peg or 1005452.3.2422_56.peg | -
PROPL_GLC_GLCAASE: Propranolol Glucuronide beta-glucuronidase | H2O + Propranolol Glucuronide => D-glucuronate + Propranolol | cytosol | - | 1005452.3.2421_56.peg or 1005452.3.2422_56.peg | -
PRX_MII_GLC_GLCAASE: Paroxetine Mii Glucuronide beta-glucuronidase | H2O + Paroxetine Mii Glucuronide => D-glucuronate + H+ + Paroxetine Mii | cytosol | - | 1005452.3.2421_56.peg or 1005452.3.2422_56.peg | -
PRX_MI_GLC_GLCAASE: Paroxetine Mi Glucuronide beta-glucuronidase | H2O + Paroxetine Mi Glucuronide => D-glucuronate + H+ + Paroxetine Mi | cytosol | - | 1005452.3.2421_56.peg or 1005452.3.2422_56.peg | -
PTVSTGLUC_GLCAASE: pitavastatin-glucuronide beta-glucuronidase | 2 H2O + pitavastatin-glucuronide => 2 D-glucuronate + 2 H+ + pitavastatin | cytosol | - | 1005452.3.2421_56.peg or 1005452.3.2422_56.peg | -
PVSGLUC_GLCAASE: pravastatin glucuronide beta-glucuronidase | H2O + pravastatin glucuronide => D-glucuronate + pravastatin | cytosol | - | 1005452.3.2421_56.peg or 1005452.3.2422_56.peg | -
R406_GLC_GLCAASE: Lactam N-Glucuronide Of R406 beta-glucuronidase | H2O + Lactam N-Glucuronide Of R406 => D-glucuronate + H+ + R406 | cytosol | - | 1005452.3.2421_56.peg or 1005452.3.2422_56.peg | -
R529_GLC_GLCAASE: Glucuronide R529 beta-glucuronidase | H2O + Glucuronide R529 => D-glucuronate + H+ + R529 | cytosol | - | 1005452.3.2421_56.peg or 1005452.3.2422_56.peg | -
REGFNB_GLC_GLCAASE: Regorafenib-glucuronide beta-glucuronidase | H2O + regorafenib-N-ß-glucuronide => D-glucuronate + H+ + Regorafenib | cytosol | - | 1005452.3.2421_56.peg or 1005452.3.2422_56.peg | -
REP_GLC_GLCAASE: Repaglinide Acyl-Beta-D-Glucuronide beta-glucuronidase | H2O + Repaglinide Acyl-Beta-D-Glucuronide => D-glucuronate + H+ + Repaglinide | cytosol | - | 1005452.3.2421_56.peg or 1005452.3.2422_56.peg | -
RPN_104557_CB_GLC_GLCAASE: SKF 104557 Carbamyl Glucuronide beta-glucuronidase | H2O + SKF 104557 Carbamyl Glucuronide => CO2 + D-glucuronate + H+ + SKF 104557 (N-Despropyl Ropinirole) | cytosol | - | 1005452.3.2421_56.peg or 1005452.3.2422_56.peg | -
RPN_96990_GLC_GLCAASE: SKF 96990 Glucuronide beta-glucuronidase | H2O + SKF 96990 Glucuronide => D-glucuronate + SKF 96990 | cytosol | - | 1005452.3.2421_56.peg or 1005452.3.2422_56.peg | -
RPN_OH_GLC_GLCAASE: SKF 89124 Glucuronide beta-glucuronidase | H2O + SKF 89124 Glucuronide => D-glucuronate + Hydroxy Ropinirole | cytosol | - | 1005452.3.2421_56.peg or 1005452.3.2422_56.peg | -
RSVGLUC_GLCAASE: rosuvastatin-glucuronide beta-glucuronidase | 2 H2O + rosuvastatin-glucuronide => 2 D-glucuronate + 2 H+ + rosuvastatin | cytosol | - | 1005452.3.2421_56.peg or 1005452.3.2422_56.peg | -
R_6OH_WARF_GLC_GLCAASE: R-6-Hydroxywarfarin Glucuronate beta-glucuronidase | R-6-Hydroxywarfarin Glucuronate + H2O => R-6-Hydroxywarfarin + D-glucuronate + 2 H+ | cytosol | - | 1005452.3.2421_56.peg or 1005452.3.2422_56.peg | -
R_7OH_WARF_GLC_GLCAASE: R-7-Hydroxy Warfarin Glucuronate beta-glucuronidase | R-7-Hydroxy Warfarin Glucuronate + H2O => R-7-Hydroxywarfarin + D-glucuronate + 2 H+ | cytosol | - | 1005452.3.2421_56.peg or 1005452.3.2422_56.peg | -
R_8OH_WARF_GLC_GLCAASE: R-8-Hydroxywarfarin Glucuronate beta-glucuronidase | R-8-Hydroxywarfarin Glucuronate + H2O => R-8-Hydroxywarfarin + D-glucuronate + 2 H+ | cytosol | - | 1005452.3.2421_56.peg or 1005452.3.2422_56.peg | -
SCH_488128_GLCAASE: SCH 488128 beta-glucuronidase | H2O + SCH 488128 => Ezetimibe + D-glucuronate | cytosol | - | 1005452.3.2421_56.peg or 1005452.3.2422_56.peg | -
SCH_57871_GLC_GLCAASE: SCH 57871 Glucuronide beta-glucuronidase | H2O + SCH 57871 Glucuronide => D-glucuronate + SCH 57871 | cytosol | - | 1005452.3.2421_56.peg or 1005452.3.2422_56.peg | -
SELRdmqpp: Selenate reductase (2-demethylmenaquinone), periplasmatic | 2-Demethylmenaquinol 8 [cytosol] + selenate [periplasm] => 2-Demethylmenaquinone 8 [cytosol] + H2O [periplasm] + selenite [periplasm] | several | - | - | -
SELRmqpp: Selenate reductase (Menaquinol), periplasmatic | Menaquinol 8 [cytosol] + selenate [periplasm] => H2O [periplasm] + Menaquinone 8 [cytosol] + selenite [periplasm] | several | - | - | -
SFND_1689_GLC_GLCAASE: Nw 1689 Acyl Glucuronide beta-glucuronidase | H2O + Nw 1689 Acyl Glucuronide => D-glucuronate + H+ + Nw 1689 (N-Dealkylated Safinamide) | cytosol | - | 1005452.3.2421_56.peg or 1005452.3.2422_56.peg | -
SFTZ_GLC_GLCAASE: Sulfathiazole Glucuronide beta-glucuronidase | H2O + Sulfathiazole Glucuronide => D-glucuronate + Sulfathiazole | cytosol | - | 1005452.3.2421_56.peg or 1005452.3.2422_56.peg | -
SIMVGLUC_GLCAASE: simvastatin-acyl-glucuronide beta-glucuronidase | H2O + simvastatin-acyl-glucuronide => D-glucuronate + H+ + simvastatin dihydroxy acid form | cytosol | - | 1005452.3.2421_56.peg or 1005452.3.2422_56.peg | -
SMAP_GLC_GLCAASE: 2-Sulfamoylacetylphenol Glucuronide beta-glucuronidase | H2O + 2-Sulfamoylacetylphenol Glucuronide => D-glucuronate + H+ + 2-Sulfamoylacetylphenol | cytosol | - | 1005452.3.2421_56.peg or 1005452.3.2422_56.peg | -
SN38G_GLCAASE: SN38 glucuronide beta-glucuronidase | H2O + SN38 glucuronide => D-glucuronate + H+ + SN-38 | cytosol | - | 1005452.3.2421_56.peg or 1005452.3.2422_56.peg | -
SPZ_GLC_GLCAASE: Sulfinpyrazone Glucuronide beta-glucuronidase | H2O + Sulfinpyrazone Glucuronide => D-glucuronate + Sulfinpyrazone | cytosol | - | 1005452.3.2421_56.peg or 1005452.3.2422_56.peg | -
SPZ_SFN_GLC_GLCAASE: Sulfinpyrazone Sulfone Glucuronide beta-glucuronidase | H2O + Sulfinpyrazone Sulfone Glucuronide => D-glucuronate + Sulfinpyrazone Sulfone | cytosol | - | 1005452.3.2421_56.peg or 1005452.3.2422_56.peg | -
STG_M3_GLCAASE: Sitagliptin M3 (Ether Glucuronide Conjugate Of A Hydroxylated Derivative) beta-glucuronidase | H2O + Sitagliptin M3 (Ether Glucuronide Conjugate Of A Hydroxylated Derivative) => D-glucuronate + Sitagliptin | cytosol | - | 1005452.3.2421_56.peg or 1005452.3.2422_56.peg | -
STG_M4_GLCAASE: Sitagliptin M4 (N-Carbomyl Glucuronide Conjugate) beta-glucuronidase | H2O + H+ + Sitagliptin M4 (N-Carbomyl Glucuronide Conjugate) => CO2 + D-glucuronate + Sitagliptin | cytosol | - | 1005452.3.2421_56.peg or 1005452.3.2422_56.peg | -
S_4OH_WARF_GLC_GLCAASE: S-4-Hydroxywarfarin Glucuronate beta-glucuronidase | S-4-Hydroxywarfarin Glucuronate + H2O => S-4-Hydroxywarfarin + D-glucuronate + 2 H+ | cytosol | - | 1005452.3.2421_56.peg or 1005452.3.2422_56.peg | -
S_6OH_WARF_GLC_GLCAASE: S-6-Hydroxywarfarin Glucuronate beta-glucuronidase | S-6-Hydroxywarfarin Glucuronate + H2O => S-6-Hydroxywarfarin + D-glucuronate + 2 H+ | cytosol | - | 1005452.3.2421_56.peg or 1005452.3.2422_56.peg | -
TAT_GLCAASE: N-(2-Methyl-3-Chlorophenyl)-Anthranilic Acid beta-glucuronidase | H2O + N-(2-Methyl-3-Chlorophenyl)-Anthranilic Acid => D-glucuronate + H+ + Tolfenamic Acid | cytosol | - | 1005452.3.2421_56.peg or 1005452.3.2422_56.peg | -
TGZ_GLC_GLCAASE: Troglitazone Glucuronide beta-glucuronidase | H2O + Troglitazone Glucuronide => D-glucuronate + Troglitazone | cytosol | - | 1005452.3.2421_56.peg or 1005452.3.2422_56.peg | -
THD2pp: NAD(P) transhydrogenase, periplasmatic | 2 H+ [periplasm] + NADH [cytosol] + NADP+ [cytosol] => 2 H+ [cytosol] + NAD+ [cytosol] + NADPH [cytosol] | several | 1.6.1.1 | - | -
TLF_A_M1_GLCAASE: N-(2-Hydroxymethyl-3-Chlorophenyl)-Anthranilic Acid beta-glucuronidase | H2O + N-(2-Hydroxymethyl-3-Chlorophenyl)-Anthranilic Acid => D-glucuronate + H+ + Tolfenamic Acid 2 | cytosol | - | 1005452.3.2421_56.peg or 1005452.3.2422_56.peg | -
TLF_A_M2_GLCAASE: N-(2-Hydroxymethyl-3-Chloro-4-Hydroxyphenyl)-Anthranilic Acid beta-glucuronidase | H2O + N-(2-Hydroxymethyl-3-Chloro-4-Hydroxyphenyl)-Anthranilic Acid => D-glucuronate + H+ + Tolfenamic Acid 2A | cytosol | - | 1005452.3.2421_56.peg or 1005452.3.2422_56.peg | -
TLF_A_M3_GLCAASE: N-(2-Formyl-3-Chlorophenyl) Anthranilic Acid beta-glucuronidase | H2O + N-(2-Formyl-3-Chlorophenyl) Anthranilic Acid => D-glucuronate + H+ + Tolfenamic Acid 3 | cytosol | - | 1005452.3.2421_56.peg or 1005452.3.2422_56.peg | -
TLF_A_M4A_GLCAASE: Tolfenamic Acid M4A beta-glucuronidase | H2O + Tolfenamic Acid M4A => D-glucuronate + H+ + Tolfenamic Acid 1A | cytosol | - | 1005452.3.2421_56.peg or 1005452.3.2422_56.peg | -
TLF_A_M4_GLCAASE: N-(2-Methyl-3- Chloro-4-Hydroxyphenyl)-Anthranilic Acid beta-glucuronidase | H2O + N-(2-Methyl-3- Chloro-4-Hydroxyphenyl)-Anthranilic Acid => D-glucuronate + H+ + Tolfenamic Acid 1A | cytosol | - | 1005452.3.2421_56.peg or 1005452.3.2422_56.peg | -
TLF_A_M5A_GLCAASE: Tolfenamic Acid M5A beta-glucuronidase | H2O + Tolfenamic Acid M5A => D-glucuronate + Tolfenamic Acid 1B | cytosol | - | 1005452.3.2421_56.peg or 1005452.3.2422_56.peg | -
TLF_A_M5B_GLCAASE: Tolfenamic Acid M5B beta-glucuronidase | H2O + Tolfenamic Acid M5B => D-glucuronate + N-(2-Methyl-3-Chloro-5-Hydroxyphenyl)-Anthranilic Acid | cytosol | - | 1005452.3.2421_56.peg or 1005452.3.2422_56.peg | -
TLF_A_M5_GLCAASE: N-(2-Methyl-3-Chloro-5-Hydroxyphenyl)-Anthranilic Acid beta-glucuronidase | H2O + N-(2-Methyl-3-Chloro-5-Hydroxyphenyl)-Anthranilic Acid => D-glucuronate + H+ + Tolfenamic Acid 1B | cytosol | - | 1005452.3.2421_56.peg or 1005452.3.2422_56.peg | -
TLF_A_M6_GLCAASE: N-(2-Carboxy-3-Chlorophenyl)-Anthranilic Acid beta-glucuronidase | H2O + N-(2-Carboxy-3-Chlorophenyl)-Anthranilic Acid => D-glucuronate + H+ + Tolfenamic Acid 4 | cytosol | - | 1005452.3.2421_56.peg or 1005452.3.2422_56.peg | -
TLF_A_M9_GLCAASE: N-(2-Methyl-3-Chloro-4-Metoxyphenyl)-Anthranilic Acid beta-glucuronidase | H2O + N-(2-Methyl-3-Chloro-4-Metoxyphenyl)-Anthranilic Acid => D-glucuronate + H+ + Tolfenamic Acid 1X | cytosol | - | 1005452.3.2421_56.peg or 1005452.3.2422_56.peg | -
TLMS_GLC_GLCAASE: Telmisartan Glucuronide beta-glucuronidase | H2O + Telmisartan Glucuronide => D-glucuronate + H+ + Telmisartan | cytosol | - | 1005452.3.2421_56.peg or 1005452.3.2422_56.peg | -
TOLCP_AC_GLC_GLCAASE: Tolcapone N-Acetyl Amino Glucuronide beta-glucuronidase | H2O + Tolcapone N-Acetyl Amino Glucuronide => D-glucuronate + Tolcapone N-Acetyl Amino Metabolite | cytosol | - | 1005452.3.2421_56.peg or 1005452.3.2422_56.peg | -
TOLCP_AM_GLC_GLCAASE: Tolcapone Amine Glucuronide beta-glucuronidase | H2O + Tolcapone Amine Glucuronide => D-glucuronate + Tolcapone Amine Derivative | cytosol | - | 1005452.3.2421_56.peg or 1005452.3.2422_56.peg | -
TOLCP_GLC_GLCAASE: Tolcapone 3-Beta-D-Glucuronide beta-glucuronidase | H2O + Tolcapone 3-Beta-D-Glucuronide => D-glucuronate + Tolcapone | cytosol | - | 1005452.3.2421_56.peg or 1005452.3.2422_56.peg | -
TPNO_1GLC_4G_GLCAASE: Tempol 1-O-Glucuronide And 4-O-Glucoside beta-glucuronidase | H2O + Tempol 1-O-Glucuronide And 4-O-Glucoside => D-glucuronate + H+ + Tempol 4-O-Glucoside | cytosol | - | 1005452.3.2421_56.peg or 1005452.3.2422_56.peg | -
TPNO_4GLC_GLCAASE: Tempol 4-O-Glucuronide beta-glucuronidase | H2O + Tempol 4-O-Glucuronide => D-glucuronate + H+ + Tempol Hydroxylamine | cytosol | - | 1005452.3.2421_56.peg or 1005452.3.2422_56.peg | -
TSACMGLUC_GLCAASE: thiomethyl-sulphoxide-acetaminophen-glucuronide beta-glucuronidase | H2O + thiomethyl-sulphoxide-acetaminophen-glucuronide => D-glucuronate + thiomethyl-sulphoxide-conjugate-acetaminophen | cytosol | - | 1005452.3.2421_56.peg or 1005452.3.2422_56.peg | -
ELTR_M3_GLCAASE: Eltrombopag M3 (Glucuronide Conjugate) beta-glucuronidase | 2 S-Adenosyl-L-homocysteine + Eltrombopag M3 (Glucuronide Conjugate) + 4 H+ + 2 NADH => 2 S-Adenosyl-L-methionine + D-glucuronate + 2 NAD+ + Sb-611855 (Intermediate Of M3) | cytosol | - | 1005452.3.2421_56.peg or 1005452.3.2422_56.peg | -
GLC3MEACP_GLCAASE: glucuronide-conjugate of 3-methoxy-acetaminophen beta-glucuronidase | S-Adenosyl-L-methionine + glucuronide-conjugate of 3-methoxy-acetaminophen + H2O => 3-methoxy-acetaminophen + S-Adenosyl-L-homocysteine + D-glucuronate + H+ | cytosol | - | 1005452.3.2421_56.peg or 1005452.3.2422_56.peg | -